One subsystem of 1122992.3 (emmamglass/bacterialvaginosis_interactions), a genome-scale metabolic model of Hoylesella timonensis 4401737 = DSM 22865 = JCM 15640: 4 reactions and 10 genes.
The model file names no subsystems; reactions are grouped by the subsystem or pathway that their identifiers have in BiGG, VMH, KEGG or MetaCyc, so a group may be only a fragment of its pathway.
Gene identifiers with a prefix, such as pru:PRU_2047, appear to be sequence matches in KEGG and can belong to other species.

- Tetrahydrofolate + NAD + Glycine <-> NADH + 5-10-Methylenetetrahydrofolate + CO2 + NH3 in the cytosol. Aminomethyltransferase (EC 1.4.4.2, 1.8.1.4, 2.1.2.10), encoded by pru:PRU_2047 or pfus:ADJ77_08395 or peo:AS203_07195 or peo:AS203_07185 or peo:AS203_07175.
- 2-Phosphoglycolate + H2O -> Glycolate + Phosphate in the cytosol. Phosphoglycolate Phosphatase, Glyoxysomal (EC 3.1.3.18), encoded by pdn:HMPREF9137_1930 or poc:NCTC13071_00428 or peo:AS203_02865.
- NAD + Glycolate <-> Glyoxalate + NADH + H+ in the cytosol. Glycolate dehydrogenase (NAD) (EC 1.1.1.26, 1.1.1.29, 1.1.99.14), encoded by poc:NCTC13071_01719.
- Oxalate + H+ -> CO2 + Formate in the cytosol. Oxalate Decarboxylase (EC 4.1.1.2), encoded by taa:NMY3_00117.

Subsystem: Glyoxylate and dicarboxylate metabolism